One subsystem of iTO977 (Fxe/biomodels), a genome-scale metabolic model of Saccharomyces cerevisiae S288C: 8 reactions and 5 genes.

reaction | equation | compartment | EC | gene rule | PMID
Methylenetetrahydrofolate dehydrogenase [NAD+] | NAD(+)_C21H27N7O14P2 + 5,10-methylenetetrahydrofolate_C20H23N7O6 => NADH_C21H29N7O14P2 + 5,10-methenyltetrahydrofolate_C20H21N7O6 | cytoplasm | 1.5.1.15 | MTD1 | -
Methenyltetrahydrofolate cyclohydrolase | 5,10-methenyltetrahydrofolate_C20H21N7O6 <=> 10-formyltetrahydrofolate_C20H23N7O7 | cytoplasm | 3.5.4.9 | ADE3 | -
Methylenetetrahydrofolate dehydrogenase | NADP(+)_C21H28N7O17P3 + 5,10-methylenetetrahydrofolate_C20H23N7O6 <=> 5,10-methenyltetrahydrofolate_C20H21N7O6 + NADPH_C21H30N7O17P3 | cytoplasm | 1.5.1.5 | ADE3 | -
Formyltetrahydrofolate synthetase | formate_CH2O2 + ATP_C10H16N5O13P3 + tetrahydrofolate_C19H23N7O6 => phosphate_H3O4P + 10-formyltetrahydrofolate_C20H23N7O7 + ADP_C10H15N5O10P2 | mitochondrion | 6.3.4.3 | MIS1 | -
Methenyltetrahydrofolate cyclohydrolase | 5,10-methenyltetrahydrofolate_C20H21N7O6 <=> 10-formyltetrahydrofolate_C20H23N7O7 | mitochondrion | 3.5.4.9 | MIS1 | -
Formyltetrahydrofolate synthetase | formate_CH2O2 + tetrahydrofolate_C19H23N7O6 + ATP_C10H16N5O13P3 => 10-formyltetrahydrofolate_C20H23N7O7 + phosphate_H3O4P + ADP_C10H15N5O10P2 | cytoplasm | 6.3.4.3 | ADE3 | -
Methylenetetrahydrofolate dehydrogenase | 5,10-methylenetetrahydrofolate_C20H23N7O6 + NADP(+)_C21H28N7O17P3 <=> 5,10-methenyltetrahydrofolate_C20H21N7O6 + NADPH_C21H30N7O17P3 | mitochondrion | 1.5.1.5 | MIS1 | -
Methylenetetrahydrofolate reductase 1 | 5,10-methylenetetrahydrofolate_C20H23N7O6 + NADPH_C21H30N7O17P3 => NADP(+)_C21H28N7O17P3 + 5-methyltetrahydrofolate_C20H25N7O6 | mitochondrion | 1.5.1.20 | MET13 or MET12 | -

Subsystem: One carbon pool by folate